Starch and sucrose metabolism in Model Exported from COBRA Toolbox
Subsystem of Lreu_ra_te (Lactobacillus_reuteri_MM41A_GEM), a genome-scale metabolic model of Model Exported from COBRA Toolbox. It holds 3 reactions and 2 genes.
The model file names no subsystems; reactions are grouped by the subsystem or pathway that their identifiers have in BiGG, VMH, KEGG or MetaCyc, so a group may be only a fragment of its pathway.

reaction | equation | compartment | EC | gene rule | PMID
MLTP4: Maltose phosphorylase | hydrogenphosphate + Maltose <=> D-Glucose + beta D-Glucose 1-phosphate | cytosol | - | MBLCLPDI_00059 or MBLCLPDI_00059 | -
MPL: Maltose phosphorylase | Maltose + Phosphate <=> Beta D Glucose 1 phosphate + D-Glucose | cytosol | 2.4.1.8 | MBLCLPDI_00059 | -
MALT: Alpha glucosidase | H2O + Maltose => 2 D-Glucose | cytosol | 3.2.1.20 | MBLCLPDI_00088 | -